Pentose phosphate pathway in an organism or community that the file does not name
Subsystem of minNW_allOutput (diCenzo-GC/Tn-Core), a genome-scale metabolic model of an organism or community that the file does not name. It holds 11 reactions and 20 genes.
The model file names no subsystems; reactions are grouped by the subsystem or pathway that their identifiers have in BiGG, VMH, KEGG or MetaCyc, so a group may be only a fragment of its pathway.

reaction | equation | compartment | EC | gene rule | PMID
beta-D-Glucose-6-phosphate:NADP+ 1-oxoreductase | NADP + beta-D-Glucose 6-phosphate <=> H+ + NADPH + 6-phospho-D-glucono-1-5-lactone | cytosol | 1.1.1.49 | smc03070 | -
6-Phospho-D-glucono-1,5-lactone lactonohydrolase | H2O + 6-phospho-D-glucono-1-5-lactone => H+ + 6-Phospho-D-gluconate | cytosol | 3.1.1.31 | smc03069 | -
6-Phospho-D-gluconate hydro-lyase | 6-Phospho-D-gluconate => H2O + 2-Keto-3-deoxy-6-phosphogluconate | cytosol | 4.2.1.12 | smc03068 or sma0235 | -
2-dehydro-3-deoxy-D-gluconate-6-phosphate | 2-Keto-3-deoxy-6-phosphogluconate <=> Glyceraldehyde3-phosphate + Pyruvate | cytosol | 4.1.2.-, 4.1.2.14 | smc02043 or smc03153 | -
Sedoheptulose-7-phosphate:D-glyceraldehyde-3-phosphate | Glyceraldehyde3-phosphate + Sedoheptulose7-phosphate <=> D-Xylulose5-phosphate + ribose-5-phosphate | cytosol | 2.2.1.1 | (smc03978 or smb20200 or smc02342) or smc00269 or smc00270 | -
ATP:D-ribose-5-phosphate pyrophosphotransferase | ATP + ribose-5-phosphate <=> AMP + PRPP | cytosol | 2.7.6.1 | smc02686 | -
D-Ribose-5-phosphate ketol-isomerase | ribose-5-phosphate <=> D-Ribulose5-phosphate | cytosol | 5.3.1.6 | (smc01613 or smb20371) or smc00152 | -
D-Ribulose-5-phosphate 3-epimerase | D-Ribulose5-phosphate <=> D-Xylulose5-phosphate | cytosol | 5.1.3.1 | smc00511 or smb20195 | -
D-Ribose 1,5-phosphomutase | Ribose 1-phosphate <=> ribose-5-phosphate | cytosol | 5.4.2.2, 5.4.2.7 | smc04119 | -
Sedoheptulose-7-phosphate:D-glyceraldehyde-3-phosphate | Glyceraldehyde3-phosphate + Sedoheptulose7-phosphate <=> D-fructose-6-phosphate + D-Erythrose4-phosphate | cytosol | 2.2.1.2 | smc02495 | -
6-Phospho-D-gluconate:NADP+ 2-oxidoreductase (decarboxylating) | NADP + 6-Phospho-D-gluconate => CO2 + NADPH + D-Ribulose5-phosphate | cytosol | 1.1.1.351, 1.1.1.44 | smc04262 | -

Genes: smc03978, smb20200, smc02342, smc00269, smc00270, smc02495, smc00511, smb20195, smc03070, smc03068, sma0235, smc02043, smc03153, smc02686, smc01613, smb20371, smc00152, smc04262, smc04119, smc03069